Pathway: Phosphotransferase system (PTS) - Arsenophonus apicola aApi_AU
KEGG pathway aapc02060
Organism: Arsenophonus apicola aApi_AU (Prokaryotes > Bacteria > Enterobacteria > Arsenophonus)
Derived from the reference map by orthology, which does not show that the pathway is active here.
Only part of this genome's gene assignments is listed here.
Class: Environmental Information Processing > Membrane transport

The phosphoenolpyruvate (PEP)-dependent phosphotransferase system (PTS) is a major mechanism used by bacteria for uptake of carbohydrates, particularly hexoses, hexitols, and disaccharides, where the source of energy is from PEP. The PTS consists of two general components, enzyme I (EI) and histidine phosphocarrier protein (HPr), and of membrane-bound sugar specific permeases (enzymes II). Each enzyme II (EII) complex consists of one or two hydrophobic integral membrane domains (domains C and D) and two hydrophilic domains (domains A and B). EII complexes may exist as distinct proteins or as a single multidomain protein. The PTS catalyzes the uptake of carbohydrates and their conversion into their respective phosphoesters during transport. There are four successive phosphoryl transfers in the PTS. Initial autophosphorylation of EI, using PEP as a substrate, is followed by transfer of the phosphoryl group from EI to HPr. EIIA catalyzes the self-phosphoryl transfer from HPr after which the phosphoryl group is transferred to histidine or cysteine residues of EIIB. The sugar is transported through the membrane-bound EIIC and is phosphorylated by the appropriate sugar-specific EIIB.

Interactions and regulation (reference wiring, genes placed by orthology):
* Key: -> activation, -| inhibition, => induced expression, =| repressed expression, --- binding, -+- dissociation, ..> indirect effect, -/- lost interaction, ... state change.
* ptsI -> ptsH (phosphorylation)
* ptsH -> crr; nagE; the complex of treB + crr; the complex of murP + crr; the complex of QG404_09125 [manZ] + QG404_09120 [manY] + manX; the complex of agaV + QG404_05250 [agaE] + agaW + agaF; agaF (phosphorylation)
* crr is linked to D-Glucose 6-phosphate (relation type not given)
* The complex of QG404_09125 [manZ] + QG404_09120 [manY] + manX is linked to D-Mannose 6-phosphate (relation type not given)
* nagE is linked to N-Acetyl-D-glucosamine 6-phosphate (relation type not given)
* crr is linked to Maltose 6'-phosphate/D-Glucose 6-phosphate (relation type not given)
* crr is linked to Arbutin 6-phosphate/Salicin 6-phosphate/6-Phospho-beta-D-glucosyl-(1,4)-D-glucose (relation type not given)
* agaF is linked to D-Galactosamine 6-phosphate (relation type not given)
* The complex of agaV + QG404_05250 [agaE] + agaW + agaF is linked to N-Acetyl-D-galactosamine 6-phosphate (relation type not given)
* The complex of murP + crr is linked to N-Acetylmuramic acid 6-phosphate (relation type not given)
* The complex of treB + crr is linked to alpha,alpha'-Trehalose 6-phosphate (relation type not given)
* ptsI -> fruB/ptsH (phosphorylation)
* fruB/ptsH -> fruA (phosphorylation)
* D-Glucose is linked to crr (relation type not given)
* D-Mannose is linked to the complex of QG404_09125 [manZ] + QG404_09120 [manY] + manX (relation type not given)
* fruK is linked to beta-D-Fructose 1,6-bisphosphate (relation type not given)
* N-Acetyl-D-glucosamine is linked to nagE (relation type not given)
* Maltose/D-Glucose is linked to crr (relation type not given)
* Arbutin/Salicin/Cellobiose is linked to crr (relation type not given)
* N-Acetyl-D-galactosamine is linked to the complex of agaV + QG404_05250 [agaE] + agaW + agaF (relation type not given)
* D-Galactosamine is linked to agaF (relation type not given)
* Nitrogen is linked to ptsN (relation type not given)
* npr -> ptsN (phosphorylation)
* alpha,alpha-Trehalose is linked to the complex of treB + crr (relation type not given)
* N-Acetylmuramate is linked to the complex of murP + crr (relation type not given)

Genes:
* fruK (QG404_03385): 1-phosphofructokinase [K00882; EC 2.7.1.56]
* agaF (QG404_05245): PTS galactosamine\/N-acetylgalactosamine transporter subunit IIA [K02744; EC 2.7.1.-]
* agaV (QG404_05260): PTS N-acetylgalactosamine transporter subunit IIB [K02745; EC 2.7.1.-]
* agaW (QG404_05255): PTS N-acetylgalactosamine transporter subunit IIC [K02746]
* QG404_05250: PTS system mannose\/fructose\/sorbose family transporter subunit IID [K02747]
* fruA (QG404_03380): PTS fructose transporter subunit IIBC [K02770; EC 2.7.1.202]
* crr (QG404_05935): PTS glucose transporter subunit IIA [K02777; EC 2.7.1.-]
* ptsH (QG404_05945): phosphocarrier protein Hpr [K02784]
* manX (QG404_09115): PTS mannose transporter subunit IIAB [K02794; EC 2.7.1.191]
* QG404_09120: PTS mannose\/fructose\/sorbose transporter subunit IIC [K02795]
* QG404_09125: PTS mannose transporter subunit IID [K02796]
* nagE (QG404_10760): N-acetylglucosamine-specific PTS transporter subunit IIBC [K02804; EC 2.7.1.193]
* ptsN (QG404_13235): PTS IIA-like nitrogen regulatory protein PtsN [K02806; EC 2.7.1.-]
* treB (QG404_12950): PTS trehalose transporter subunit IIBC [K02819; EC 2.7.1.201]
* ptsI (QG404_05940): phosphoenolpyruvate-protein phosphotransferase PtsI [K08483; EC 2.7.3.9]
* npr (QG404_13245): PTS phosphocarrier protein NPr [K08485]
* fruB (QG404_03390): fused PTS fructose transporter subunit IIA/HPr protein [K11183; EC 2.7.1.202]
* murP (QG404_14135): PTS N-acetylmuramic acid transporter subunit IIBC [K11192; EC 2.7.1.192]
